One subsystem of SRR9275282.asm1 (Gibbons-Lab/2021_microbiome_course_data), a genome-scale metabolic model of an organism or community that the file does not name: 3 reactions and 6 genes.
The model file names no subsystems; reactions are grouped by the subsystem or pathway that their identifiers have in BiGG, VMH, KEGG or MetaCyc, so a group may be only a fragment of its pathway.

reaction | equation | compartment | EC | gene rule | PMID
2-dehydro-3-deoxy-phosphogluconate aldolase | 4 Hydroxy 2 oxoglutarate ⇌ Glyoxylate + Pyruvate | cytosol | 4.1.3.16, 4.1.3.42 | k141_148_124 and k141_272_16 | -
Glyoxylate oxidase | Glyoxylate + H2O + NAD+ → 2 H+ + NADH + Oxalate | cytosol | - | k141_161_50 or k141_227_9 | -
(3R)-3-Hydroxybutanoyl-CoA hydro-lyase | (R)-3-Hydroxybutyryl-CoA ⇌ Crotonoyl-CoA + H2O | cytosol | 4.2.1.55 | k141_153_101 or k141_166_68 | -

Subsystem: Glyoxylate and dicarboxylate metabolism